Folate cytosolic in Homo sapiens
Subsystem of S1SBMLmodel (stellaprins/Human1_RPE-PR), a genome-scale metabolic model of Homo sapiens. It holds 7 reactions and 5 genes.

1. FOLR2 Folate + NADPH + H+ --> Dihydrofolate + NADP+ (FOLR2), EC 1.5.1.3
   NADPH + Folate -> NADP + Dihydrofolate  (cytosol)
   Genes: DHFR Closed in the default model.

2. DHFR Dihydrofolate + NADPH + H+ --> Tetrahydrofolate + NADP+ (DHFR), EC 1.5.1.3
   H + NADPH + Dihydrofolate -> NADP + Tetrahydrofolate  (cytosol)
   Genes: DHFR Closed in the default model.

3. FTHFL Tetrahydrofolate + Formate + ATP --> ADP + Orthophosphate + 10-Formyltetrahydrofolate (FTHFL), EC 6.3.4.3
   ATP + Tetrahydrofolate + Formate -> 10-Formyltetrahydrofolate + ADP + Orthophosphate  (cytosol)
   Genes: MTHFD1

4. MTHFC 5,10-Methenyltetrahydrofolate + H2O --> 10-Formyltetrahydrofolate + H+ (MTHFC), EC 3.5.4.9
   H2O + 5,10-Methenyltetrahydrofolate <-> 10-Formyltetrahydrofolate + H  (cytosol)
   Genes: MTHFD1 or MTHFD2L

5. FTHFDH 10-Formyltetrahydrofolate + NADP+ + H2O --> Tetrahydrofolate + CO2 + NADPH + H+ (FTHFDH), EC 1.5.1.6
   10-Formyltetrahydrofolate + H2O + NADP -> H + NADPH + CO2 + Tetrahydrofolate  (cytosol)
   Genes: ALDH1L1

6. MTHFD 5,10-Methylenetetrahydrofolate + NADP+ --> 5,10-Methenyltetrahydrofolate + NADPH (MTHFD), EC 1.5.1.5
   NADP + 5,10-Methylenetetrahydrofolate <-> NADPH + 5,10-Methenyltetrahydrofolate  (cytosol)
   Genes: MTHFD1

7. FTCD 5-Formiminotetrahydrofolate + H+ --> 5,10-Methenyltetrahydrofolate + Ammonia (FTCD), EC 4.3.1.4
   2 H + 5-Formiminotetrahydrofolate <-> Ammonia + 5,10-Methenyltetrahydrofolate  (cytosol)
   Genes: FTCD